Published model iRC1080: Alanine and aspartate metabolism;Nitrogen metabolism
Organism: an organism that the file does not name
1 reaction and 2 genes.
The model file names no subsystems; reactions are grouped by the subsystem or pathway that their identifiers have in BiGG, VMH, KEGG or MetaCyc, so a group may be only a fragment of its pathway.

- L-Asparagine + H2O + H+ => L-Aspartate + Ammonium in the glyoxysome. asparaginase (EC 3.5.1.1, 3.5.1.38, 3.5.5.4), encoded by CRv4_Au5.s13.g4589.t1 [CRv4_Au5_DOT_s13_DOT_g4589_DOT_t1] or CRv4_Au5.s8.g15168.t1 [CRv4_Au5_DOT_s8_DOT_g15168_DOT_t1].